AGORA2 Escherichia coli B354: Reactions with no subsystem
Organism: Escherichia coli B354
39 reactions and 18 genes.

reaction | equation | compartment | EC | gene rule | PMID
ATP synthase (four protons for one ATP), periplasmatic | ADP [cytosol] + 4 H+ [periplasm] + phosphate [cytosol] => ATP [cytosol] + H2O [cytosol] + 3 H+ [cytosol] | several | - | - | -
cytochrome oxidase bd (ubiquinol-8: 2 protons), periplasmatic | 2 H+ [cytosol] + 0.5 O2 [cytosol] + Ubiquinol-8 [cytosol] => H2O [cytosol] + 2 H+ [periplasm] + Ubiquinone-8 [cytosol] | several | - | - | -
formate dehydrogenase (quinone-8: 2 protons), periplasmatic | Formate [cytosol] + 3 H+ [cytosol] + Ubiquinone-8 [cytosol] => CO2 [cytosol] + 2 H+ [periplasm] + Ubiquinol-8 [cytosol] | several | - | - | -
FMNH2-dependent monooxygenase | Reduced FMN + Isethionic acid + O2 => FMN + glycolaldehyde + H2O + H+ + Sulfite | cytosol | 1.14.14.5 | WP_000055995.1 or ECEG_RS15515 | -
FMNH2-dependent monooxygenase (methanesulfonate) | Reduced FMN + methanesulfonate + O2 => formaldehyde + FMN + H2O + H+ + Sulfite | cytosol | 1.14.14.34, 1.14.14.5, 1.14.14. | ECEG_RS15515 or WP_000055995.1 | -
FMNH2-dependent monooxygenase (ethanesulfonate) | ethanesulfonate + Reduced FMN + O2 => Acetaldehyde + FMN + H2O + H+ + Sulfite | cytosol | - | ECEG_RS15515 or WP_000055995.1 | -
FMNH2-dependent monooxygenase (butanesulfonate) | butanesulfonate + Reduced FMN + O2 => Butanal + FMN + H2O + H+ + Sulfite | cytosol | 1.14.14.5 | ECEG_RS15515 or WP_000055995.1 | -
FMN-dependent monooxygenase (hexanesulfonate) | Reduced FMN + hexanesulfonate + O2 => FMN + H2O + H+ + hexanal + Sulfite | cytosol | - | ECEG_RS15515 or WP_000055995.1 | -
FMNH2-dependent monooxygenase (sulfoacetate) | Reduced FMN + O2 + sulfoacetate => FMN + glyoxylate + H2O + H+ + Sulfite | cytosol | - | ECEG_RS15515 or WP_000055995.1 | -
Fe2 NAD oxidoreductase | 2 Fe2+ + H+ + NAD+ <=> 2 Fe3+ + NADH | cytosol | - | ECEG_RS16125 | -
bio1 | 0.0030965 10-Formyltetrahydrofolate + 0.0030965 2-Demethylmenaquinone 8 + 0.0030965 5-Methyltetrahydrofolate + 0.0030965 acyl carrier protein + 0.025011 Peptidoglycan polymer (n subunits) + 0.0030965 Adenosylcobalamin + 0.42793 L-alanine + 0.0030965 S-Adenosyl-L-methionine + 0.2467 L-arginine + 0.20083 L-asparagine + 0.20083 L-aspartate + 40.1102 ATP + 0.0030965 calcium(2+) + 0.0030965 Chloride + 0.010648 cardiolipin (tetraoctadecanoyl, n-C18:0) + 0.010648 cardiolipin (14-methyl-hexadecanoyl, anteiso-C17) + 0.010648 cardiolipin (15-methyl-hexadecanoyl, iso-C17) + 0.0030965 CoA + 0.0030965 Co2+ + 0.025011 core oligosaccharide lipid A + 0.084104 CTP + 0.0030965 Cu2+ + 0.076147 L-cysteine + 0.015764 dATP + 0.016277 dCTP + 0.016277 dGTP + DNA replication + 0.02504 dTDP-L-rhamnose + 0.015764 dTTP + 0.0030965 FAD + 0.0030965 Fe2+ + 0.0030965 Fe3+ + 0.21909 L-glutamine + 0.21909 L-glutamate + 0.50987 Glycine + 0.0030965 Reduced glutathione + 0.13541 GTP + 35.5403 H2O + 0.079264 L-histidine + 0.2418 L-isoleucine + 0.0030965 potassium + 0.02504 KDO(2)-lipid IV(A) with laurate + 0.37539 L-leucine + 0.28544 L-lysine + 0.1278 L-methionine + 0.0030965 magnesium + 0.0030965 Mn2+ + 0.0030965 Menaquinone 8 + 0.0030965 NAD+ + 0.0030965 NADP+ + 0.010648 phosphatidylethanolamine (dioctadecanoyl, n-C18:0) + 0.010648 Phosphatidylethanolamine (14-methyl-hexadecanoyl, anteiso-C17) + 0.010648 Phosphatidylethanolamine (15-methyl-hexadecanoyl, iso-C17) + 0.010648 Phosphatidylglycerol (dioctadecanoyl, n-C18:0) + 0.010648 Phosphatidylglycerol (14-methyl-hexadecanoyl, anteiso-C17) + 0.010648 Phosphatidylglycerol (15-methyl-hexadecanoyl, iso-C17) + 0.15452 L-phenylalanine + 0.0030965 Protoheme + 0.18435 L-proline + Protein biosynthesis + 0.0030965 Putrescine + 0.0030965 Pyridoxal 5-phosphate + 0.0030965 Ubiquinone-8 + 0.0030965 Riboflavin + RNA transcription + 0.17946 L-serine + 0.0030965 Siroheme + 0.0030965 sulfate + 0.0030965 Spermidine + 0.0030965 5,6,7,8-Tetrahydrofolate + 0.0030965 Thiamine diphosphate + 0.21107 L-threonine + 0.047202 L-tryptophan + 0.12068 L-tyrosine + 0.025011 Undecaprenyl diphosphate + 0.090832 UTP + 0.35223 L-valine + 0.0030965 Zinc => 0.025011 Peptidoglycan polymer (n-1 subunits) + 40 ADP + 0.0030965 apoprotein + Produced biomass + 0.0030965 Cobinamide + 0.0030965 5,6-Dimethylbenzimidazole + 40 H+ + 39.9969 phosphate + 0.4846 Diphosphate | cytosol | - | - | -
flavin reductase (NAD) | H+ + NADH + Riboflavin => NAD+ + Reduced riboflavin | cytosol | 1.5.1.36, 1.5.1.41 | ECEG_RS17335 | -
frdo | Reduced ferredoxin + NADP+ => Oxidized ferredoxin + H+ + NADPH | cytosol | 1.18.1.2 | WP_001287010.1 or ECEG_RS00415 or WP_000796330.1 | -
hydrogen:ferredoxin oxidoreductase | Reduced ferredoxin => Oxidized ferredoxin + Hydrogen | cytosol | 1.12.7.2 | - | -
hydrogenase (ubiquinone-8: 2 protons), periplasmatic | Hydrogen [cytosol] + 2 H+ [cytosol] + Ubiquinone-8 [cytosol] => 2 H+ [periplasm] + Ubiquinol-8 [cytosol] | several | - | - | -
Hydrogenase (menaquinone8: 2 protons), periplasmatic | Hydrogen [cytosol] + 2 H+ [cytosol] + Menaquinone 8 [cytosol] => 2 H+ [periplasm] + Menaquinol 8 [cytosol] | several | - | - | -
Cytochrome oxidase, proton pump (Menaquinol), periplasmatic | 4 H+ [cytosol] + Menaquinol 8 [cytosol] + 0.5 O2 [cytosol] => H2O [cytosol] + 4 H+ [periplasm] + Menaquinone 8 [cytosol] | several | - | - | -
NADH dehydrogenase (menaquinone-8 & 0 protons) | H+ + Menaquinone 8 + NADH => Menaquinol 8 + NAD+ | cytosol | 1.6.5.3 | WP_000211045.1 or ECEG_RS14725 | -
cytochrome oxidase bd (menaquinol-8: 2 protons), periplasmatic | 2 H+ [cytosol] + Menaquinol 8 [cytosol] + 0.5 O2 [cytosol] => H2O [cytosol] + 2 H+ [periplasm] + Menaquinone 8 [cytosol] | several | - | - | -
Dimethyl sulfoxide reductase (Menaquinol 8) | Dimethyl sulfoxide + Menaquinol 8 => Dimethyl sulfide + H2O + Menaquinone 8 | cytosol | 1.8.5.3 | ECEG_RS15705 and ECEG_RS15710 and ECEG_RS15700 | -
Dimethyl sulfoxide reductase (Menaquinol), periplasmatic | Dimethyl sulfoxide [periplasm] + Menaquinol 8 [cytosol] => Dimethyl sulfide [periplasm] + H2O [periplasm] + Menaquinone 8 [cytosol] | several | - | - | -
Ammonia-forming cytochrome c nitrite reductase, periplasmic (Menaquinol), periplasmatic | 2 H+ [periplasm] + 3 Menaquinol 8 [cytosol] + Nitrite [periplasm] => 2 H2O [periplasm] + 3 Menaquinone 8 [cytosol] + Ammonium [periplasm] | several | - | - | -
Nitrate reductase (Menaquinol-8), periplasmatic | 2 H+ [cytosol] + Menaquinol 8 [cytosol] + Nitrate [cytosol] => H2O [cytosol] + 2 H+ [periplasm] + Menaquinone 8 [cytosol] + Nitrite [cytosol] | several | - | - | -
Cytochrome c nitrite reductase | 6 Ferricytochrome c + 2 H2O + Ammonium <=> 6 Ferrocytochrome C + 8 H+ + Nitrite | cytosol | 1.7.2.2 | ECEG_RS21560 | -
Respiratory nitrate reductase, periplasmic (Menaquinol), periplasmatic | Menaquinol 8 [cytosol] + Nitrate [periplasm] => H2O [periplasm] + Menaquinone 8 [cytosol] + Nitrite [periplasm] | several | - | - | -
Ammonia-forming cytochrome c nitrite reductase, periplasmic (Ubiquinol), periplasmatic | 2 H+ [periplasm] + Nitrite [periplasm] + 3 Ubiquinol-8 [cytosol] => 2 H2O [periplasm] + Ammonium [periplasm] + 3 Ubiquinone-8 [cytosol] | several | - | - | -
Trimethylamine N-oxide reductase (menaquinol 8) | H+ + Menaquinol 8 + Trimethylamine N-oxide => H2O + Menaquinone 8 + trimethylamine | cytosol | 1.6.6.9 | ECEG_RS15700 and ECEG_RS15705 and ECEG_RS15710 | -
Trimethylamine N-oxide reductase menaquinol 8 (extracellular) irreversible, periplasmatic | H+ [periplasm] + Menaquinol 8 [cytosol] + Trimethylamine N-oxide [periplasm] => H2O [periplasm] + Menaquinone 8 [cytosol] + trimethylamine [periplasm] | several | - | - | -
Trimethylamine N-oxide reductase demethylmenaquinol 8 (extracellular), periplasmatic | 2-Demethylmenaquinol 8 [cytosol] + H+ [periplasm] + Trimethylamine N-oxide [periplasm] <=> 2-Demethylmenaquinone 8 [cytosol] + H2O [periplasm] + trimethylamine [periplasm] | several | - | - | -
Hydrogenase (Demethylmenaquinone-8: 2 protons) | 2-Demethylmenaquinone 8 + Hydrogen => 2-Demethylmenaquinol 8 | cytosol | 1.12.99.6 | (ECEG_RS15330 or ECEG_RS04950) and (ECEG_RS15325 or ECEG_RS04965) | -
Dimethyl sulfoxide reductase (Demethylmenaquinol 8) | 2-Demethylmenaquinol 8 + Dimethyl sulfoxide => 2-Demethylmenaquinone 8 + Dimethyl sulfide + H2O | cytosol | 1.8.5.3 | ECEG_RS15700 and ECEG_RS15705 and ECEG_RS15710 | -
NADH dehydrogenase (demethylmenaquinone-8 & 0 protons) | 2-Demethylmenaquinone 8 + H+ + NADH => 2-Demethylmenaquinol 8 + NAD+ | cytosol | 1.6.5.3 | WP_000211045.1 or ECEG_RS14725 | -
Dimethyl sulfoxide reductase (2-demethylmenaquinone), periplasmatic | 2-Demethylmenaquinol 8 [cytosol] + Dimethyl sulfoxide [periplasm] => 2-Demethylmenaquinone 8 [cytosol] + Dimethyl sulfide [periplasm] + H2O [periplasm] | several | - | - | -
Trimethylamine N-oxide reductase (demethylmenaquinol 8) | 2-Demethylmenaquinol 8 + H+ + Trimethylamine N-oxide => 2-Demethylmenaquinone 8 + H2O + trimethylamine | cytosol | 1.6.6.9 | ECEG_RS15700 and ECEG_RS15710 and ECEG_RS15705 | -
NADH dehydrogenase (ubiquinone-8 ) | H+ + NADH + Ubiquinone-8 => NAD+ + Ubiquinol-8 | cytosol | 1.6.5.3 | ECEG_RS14725 or WP_000211045.1 | -
NADH dehydrogenase (ubiquinone-8 & 3.5 protons), periplasmatic | 4.5 H+ [cytosol] + NADH [cytosol] + Ubiquinone-8 [cytosol] => 3.5 H+ [periplasm] + NAD+ [cytosol] + Ubiquinol-8 [cytosol] | several | - | - | -
Nitrate reductase (Ubiquinol-8), periplasmatic | 2 H+ [cytosol] + Nitrate [cytosol] + Ubiquinol-8 [cytosol] => H2O [cytosol] + 2 H+ [periplasm] + Nitrite [cytosol] + Ubiquinone-8 [cytosol] | several | - | - | -
Respiratory nitrate reductase, periplasmic (Ubiquinol), periplasmatic | Nitrate [periplasm] + Ubiquinol-8 [cytosol] => H2O [periplasm] + Nitrite [periplasm] + Ubiquinone-8 [cytosol] | several | - | - | -
sn-glycerol 3-phosphate:quinone oxidoreductase | Glycerol 3-phosphate + Chinone <=> Dihydroxyacetone phosphate + Hydroquinone | cytosol | - | WP_000448148.1 | -